Glycerophospholipid metabolism in Firmicutes bacterium CAG:83 (metagenomic species pangenome msp_0477)
Subsystem of Gut microbiome atlas model msp_0477, a genome-scale metabolic model of Firmicutes bacterium CAG:83 (metagenomic species pangenome msp_0477). It holds 10 reactions.
The model file names no subsystems; reactions are grouped by the subsystem or pathway that their identifiers have in BiGG, VMH, KEGG or MetaCyc, so a group may be only a fragment of its pathway.

reaction | equation | compartment | EC | gene rule | PMID
rxn00758: sn-Glycero-3-phosphocholine glycerophosphohydrolase | H2O + Glycerophosphocholine -> Glycerol-3-phosphate + Choline | cytosol | 3.1.4.2, 3.1.4.46 | - | -
rxn00616: sn-Glycerol-3-phosphate:(acceptor) 2-oxidoreductase | FAD + Glycerol-3-phosphate <-> Glycerone-phosphate + FADH2 | cytosol | 1.1.99.5 | - | -
rxn00611: sn-Glycerol-3-phosphate:NAD+ 2-oxidoreductase | NADH + H+ + Glycerone-phosphate -> NAD + Glycerol-3-phosphate | cytosol | 1.1.1.8, 1.1.1.94, 1.1.1.261 | - | -
rxn00621: CTP:sn-glycerol-3-phosphate cytidylyltransferase | CTP + Glycerol-3-phosphate <-> PPi + CDPglycerol | cytosol | 2.7.7.39 | - | -
rxn06045: CDPdiacylglycerol:sn-glycerol-3-phosphate 3-phosphatidyltransferase | Glycerol-3-phosphate + CDP-diacylglycerol -> CMP + Phosphatidylglycerophosphate | cytosol | 2.7.8.5 | - | -
rxn00612: sn-Glycerol-3-phosphate:NADP+ 2-oxidoreductase | NADPH + H+ + Glycerone-phosphate -> NADP + Glycerol-3-phosphate | cytosol | 1.1.1.261, 1.1.1.94 | - | -
rxn01073: sn-Glycero-3-phosphoethanolamine glycerophosphohydrolase | H2O + Glycerophosphoethanolamine -> Glycerol-3-phosphate + Aminoethanol | cytosol | 3.1.4.2, 3.1.4.46 | - | -
rxn06043: CTP:phosphatidate cytidyltransferase | CTP + 1,2-diacyl-sn-glycerol 3-phosphate <-> PPi + CDP-diacylglycerol | cytosol | 2.7.7.41 | - | -
rxn06081 | CDP-diacylglycerol + Phosphatidylglycerol -> CMP + Cardiolipin | cytosol | 2.7.8.- | - | -
rxn07267: cardiolipin synthase | 2 Phosphatidylglycerol <-> Glycerol + Cardiolipin | cytosol | 2.7.8.- | - | -